Pathway: alpha-Linolenic acid metabolism - Salmonella enterica subsp. enterica serovar Agona 24249
KEGG pathway sens00592
Organism: Salmonella enterica subsp. enterica serovar Agona 24249 (Prokaryotes > Bacteria > Enterobacteria > Salmonella)
Projected from a reference pathway through KEGG orthologs, so not all of it need apply to this organism.
Class: Metabolism > Lipid metabolism

[Reactions]
  3-Oxo-OPC8-CoA => OPC6-CoA. OPC6-CoA + Acetyl-CoA <=> CoA + 3-Oxo-OPC8-CoA (R07891, EC 2.3.1.16). Catalysed by acetyl-CoA acyltransferase: fadI (Q786_11795), fadA (Q786_19520).
  3-Oxo-OPC6-CoA => OPC4-CoA. OPC4-CoA + Acetyl-CoA <=> CoA + 3-Oxo-OPC6-CoA (R07895, EC 2.3.1.16). Catalysed by acetyl-CoA acyltransferase: fadI, fadA.
  3-Oxo-OPC4-CoA => (+)-7-Isojasmonic acid CoA. (+)-7-Isojasmonic acid CoA + Acetyl-CoA <=> CoA + 3-Oxo-OPC4-CoA (R07899, EC 2.3.1.16). Catalysed by acetyl-CoA acyltransferase: fadI, fadA.
  Phosphatidylcholine => (9Z,12Z,15Z)-Octadecatrienoic acid. Phosphatidylcholine + H2O <=> 1-Acyl-sn-glycero-3-phosphocholine + (9Z,12Z,15Z)-Octadecatrienoic acid (R07859, EC 3.1.1.4). Catalysed by phospholipase A1/A2: Q786_19395.
  Phosphatidylcholine => (9Z,12Z,15Z)-Octadecatrienoic acid. Phosphatidylcholine + H2O <=> 2-Acyl-sn-glycero-3-phosphocholine + (9Z,12Z,15Z)-Octadecatrienoic acid (R07860, EC 3.1.1.32). Catalysed by phospholipase A1/A2: Q786_19395.
